KBase model GCF_000072485.1: Methane metabolism
Organism: Stenotrophomonas maltophilia K279a
3 reactions and 3 genes.
The model file names no subsystems; reactions are grouped by the subsystem or pathway that their identifiers have in BiGG, VMH, KEGG or MetaCyc, so a group may be only a fragment of its pathway.

reaction | equation | compartment | EC | gene rule | PMID
rxn00545_c0: ATP:D-fructose-6-phosphate 1-phosphotransferase | ATP + D-fructose-6-phosphate <=> ADP + H+ + D-fructose-1,6-bisphosphate | cytosol | 2.7.1.11 | SMLT_RS18525 | -
rxn00549_c0: D-Fructose-1,6-bisphosphate 1-phosphohydrolase | H2O + D-fructose-1,6-bisphosphate => Phosphate + D-fructose-6-phosphate | cytosol | 3.1.3.11 | SMLT_RS00205 | -
rxn00786_c0: D-fructose-1,6-bisphosphate D-glyceraldehyde-3-phosphate-lyase (glycerone-phosphate-forming) | D-fructose-1,6-bisphosphate <=> Glycerone-phosphate + Glyceraldehyde3-phosphate | cytosol | 4.1.2.13 | SMLT_RS18080 | -